2702.435 (emmamglass/bacterialvaginosis_interactions): genome-scale metabolic model of Gardnerella vaginalis
File 2702.435.sbml in the GitHub repository emmamglass/bacterialvaginosis_interactions.

The model has 786 reactions, 862 metabolites and 426 genes. Metabolites by compartment: cytosol 791, extracellular 71.
The model file names no subsystems; reactions are grouped by the subsystem or pathway that their identifiers have in BiGG, VMH, KEGG or MetaCyc, so a group may be only a fragment of its pathway.

Subsystems (reactions, genes):
- Reactions with no subsystem: 89, 50
- Exchange and demand reactions: 72, 0
- Transport: 65, 0
- Purine metabolism: 61, 55
- Pyrimidine metabolism: 35, 33
- Fatty acid biosynthesis: 33, 5
- Metabolism of xenobiotics by cytochrome P450: 20, 2
- Glycolysis / Gluconeogenesis: 18, 30
- Pentose phosphate pathway: 16, 23
- Cysteine and methionine metabolism: 15, 21
- Phenylalanine, tyrosine and tryptophan biosynthesis: 14, 12
- Arginine and proline metabolism: 14, 12
- One carbon pool by folate: 14, 9
- Starch and sucrose metabolism: 13, 17
- Amino sugar and nucleotide sugar metabolism: 13, 13
- Nicotinate and nicotinamide metabolism: 12, 13
- Glycine, serine and threonine metabolism: 11, 12
- Biosynthesis of unsaturated fatty acids: 10, 1
- Alanine, aspartate and glutamate metabolism: 9, 13
- Terpenoid backbone biosynthesis: 9, 6
- Porphyrin and chlorophyll metabolism: 9, 10
- Pantothenate and CoA biosynthesis: 9, 7
- Thiamine metabolism: 8, 7
- Folate biosynthesis: 8, 5
- Peptidoglycan biosynthesis: 8, 6
- Fructose and mannose metabolism: 8, 8
- Pentose and glucuronate interconversions: 8, 8
- Glycerophospholipid metabolism: 7, 6
- Ubiquinone and other terpenoid-quinone biosynthesis: 7, 4
- Sphingolipid metabolism: 6, 6
- Galactose metabolism: 6, 17
- Phenylalanine metabolism: 6, 10
- Streptomycin biosynthesis: 6, 10
- Drug metabolism - other enzymes: 6, 5
- Glycerolipid metabolism: 6, 7
- Propanoate metabolism: 5, 6
- Tyrosine metabolism: 5, 5
- Valine, leucine and isoleucine degradation: 4, 3
- Pyruvate metabolism: 4, 4
- Drug metabolism - cytochrome P450: 4, 2
- Selenocompound metabolism: 4, 11
- Riboflavin metabolism: 4, 3
- Aminobenzoate degradation: 4, 4
- Primary bile acid biosynthesis: 4, 1
- Vitamin B6 metabolism: 4, 2
- Nitrogen metabolism: 3, 5
- Taurine and hypotaurine metabolism: 3, 2
- D-Glutamine and D-glutamate metabolism: 3, 4
- Lysine biosynthesis: 3, 6
- Citrate cycle (TCA cycle): 3, 3
- Glyoxylate and dicarboxylate metabolism: 3, 4
- Valine, leucine and isoleucine biosynthesis: 3, 3
- Carbon fixation in photosynthetic organisms: 3, 4
- D-Alanine metabolism: 2, 5
- molybdenum cofactor biosynthesis: 2, 4
- Chloroalkane and chloroalkene degradation: 2, 3
- Naphthalene degradation: 2, 2
- Fatty Acid Degradation: 2, 3
- Aminoacyl-tRNA biosynthesis: 2, 4
- Butanoate metabolism: 2, 2
- Cyanoamino acid metabolism: 2, 1
- Biotin metabolism: 2, 2
- Tryptophan metabolism: 2, 3
- Fatty acid elongation: 2, 2
- Methane metabolism: 2, 2
- Glutathione metabolism: 2, 1
- Inositol phosphate metabolism: 2, 1
- hypotaurine degradation: 2, 0
- pyoverdine I biosynthesis: 2, 0
- Carotenoid biosynthesis: 2, 0
- archaetidylserine and archaetidylethanolamine biosynthesis: 2, 0
- lactose degradation II: 1, 4
- S-methyl-5'-thioadenosine degradation III: 1, 1
- glycerol degradation V: 1, 1
- Retinol metabolism: 1, 1
- Sulfur metabolism: 1, 1
- Steroid hormone biosynthesis: 1, 1
- Phenylpropanoid biosynthesis: 1, 1
- enterobacterial common antigen biosynthesis: 1, 1
- Glycosphingolipid biosynthesis - ganglio series: 1, 4
- Butirosin and neomycin biosynthesis: 1, 1
- Limonene and pinene degradation: 1, 1
- Caprolactam degradation: 1, 1
- Styrene degradation: 1, 2
- Biosynthesis of ansamycins: 1, 2
- ribose phosphorylation: 1, 1
- base-degraded thiamine salvage: 1, 1
- Synthesis and degradation of ketone bodies: 1, 1
- Histidine metabolism: 1, 1
- phenazine-1-carboxylate biosynthesis: 1, 1
- superpathway of seleno-compound metabolism: 1, 2
- Chlorocyclohexane and chlorobenzene degradation: 1, 1
- Ascorbate and aldarate metabolism: 1, 1
- cyanate degradation: 1, 1
- cellulose degradation I (cellulosome): 1, 0
- L-proline biosynthesis II (from arginine): 1, 0
- superpathway of ergosterol biosynthesis I: 1, 0
- assimilatory sulfate reduction II: 1, 0
- poly(ribitol phosphate) wall teichoic acid biosynthesis I (B. subtilis): 1, 0
- L-methionine biosynthesis IV (archaea): 1, 0
- indole-3-acetate degradation: 1, 0
- fructoselysine and psicoselysine degradation: 1, 0
- iron reduction and absorption: 1, 0
- hydrogen production I: 1, 0

Biomass reaction Biomass Reaction: 0.4 Protein biosynthesis + 0.15 RNA transcription + 0.05 DNA replication + 0.05 Lipid + 0.2 Cell Wall polymer + 0.2 Cofactor Pool + 20 H2O + 20 ATP => Biomass + 20 ADP + 20 Phosphate